Methionine Metabolism in an organism or community that the file does not name
Subsystem of 709_or_mb1_mdr_rdr_dp_mb2_lib_bz_fix (JorgeAEP/JorgeEspejel_MasterThesis), a genome-scale metabolic model of an organism or community that the file does not name. It holds 24 reactions and 28 genes.
The model file names no subsystems; reactions are grouped by the subsystem or pathway that their identifiers have in BiGG, VMH, KEGG or MetaCyc, so a group may be only a fragment of its pathway.

reaction | equation | compartment | EC | gene rule | PMID
1 2 dihydroxy 3 keto 5 methylthiopentene dioxygenase  2 keto 4 methylthiobutyrate | 1 2 dihydroxy 3 keto 5 methylthiopentene + O2 => 2-keto-4-methylthiobutyrate + Formate | cytosol | - | BFONLB_01687 | -
Homoserine O-succinyltransferase | L-Homoserine + Succinyl-CoA => CoA + O-Succinyl-L-homoserine | cytosol | 2.3.1.46 | BFONLB_06034 | -
O-succinylhomoserine lyase (L-cysteine) | L-Cysteine + O-Succinyl-L-homoserine => L-Cystathionine + H+ + Succinate | cytosol | 2.5.1.48 | BFONLB_01455 or BFONLB_06033 | -
Cystathionine g lyase | L-Cystathionine + H2O => 2-Oxobutanoate + L-Cysteine + Ammonium | cytosol | 4.4.1.1 | BFONLB_06788 or BFONLB_07066 | -
Cystathionine b-lyase | L-Cystathionine + H2O => L-Homocysteine + Ammonium + Pyruvate | cytosol | 4.4.1.8 | BFONLB_00834 or BFONLB_01454 | -
Adenosylhomocysteinase | S-Adenosyl-L-homocysteine + H2O <=> Adenosine + L-Homocysteine | cytosol | 3.3.1.1 | BFONLB_03031 | -
Cystathionine beta synthase | L-Homocysteine + L-Serine => L-Cystathionine + H2O | cytosol | 4.2.1.22 | BFONLB_07065 | -
Homocysteine S-methyltransferase | S-Adenosyl-L-methionine + L-Homocysteine => S-Adenosyl-L-homocysteine + H+ + L-Methionine | cytosol | 2.1.1.10 | BFONLB_01142 or BFONLB_01815 | -
S-adenosylhomocysteine nucleosidase | S-Adenosyl-L-homocysteine + H2O => Adenine + S-Ribosyl-L-homocysteine | cytosol | 3.2.2.9 | BFONLB_02603 or BFONLB_03031 or BFONLB_03408 or BFONLB_07063 | -
S-ribosylhomocysteine cleavage enzyme | S-Ribosyl-L-homocysteine => 4,5-dihydroxy-2,3-pentanedione + L-Homocysteine | cytosol | 4.4.1.21 | BFONLB_06643 | -
Autoinducer-2 kinase | ATP + 4,5-dihydroxy-2,3-pentanedione => ADP + (4S)-4-hydroxy-5-phosphonooxypentane-2,3-dione + H+ | cytosol | - | BFONLB_02934 | -
Phospho-AI-2 isomerase | (4S)-4-hydroxy-5-phosphonooxypentane-2,3-dione => 3-hydroxy-5-phosphonooxypentane-2,4-dione | cytosol | - | BFONLB_02883 | -
3-hydroxy-2,4-pentadione 5-phosphate thiolase | CoA + 3-hydroxy-5-phosphonooxypentane-2,4-dione => Acetyl-CoA + Dihydroxyacetone phosphate | cytosol | - | BFONLB_02932 | -
Homoserine O trans acetylase | Acetyl-CoA + L-Homoserine => O Acetyl L homoserine + CoA | cytosol | 2.3.1.31 | BFONLB_06034 or BFONLB_06711 | -
O acetylhomoserine  thiol  lyase | O Acetyl L homoserine + Methanethiol => Acetate + H+ + L-Methionine | cytosol | 2.5.1.49 | BFONLB_06033 | -
Methionine adenosyltransferase | ATP + H2O + L-Methionine => S-Adenosyl-L-methionine + Phosphate + Diphosphate | cytosol | 2.5.1.6 | BFONLB_06681 | -
Cytosine 5 methyltransferase | S-Adenosyl-L-methionine + Cytosine <=> 5-Methylcytosine + S-Adenosyl-L-homocysteine + H+ | cytosol | 2.1.1.37 | BFONLB_04931 | -
Methionine g lyase | H2O + L-Methionine => 2-Oxobutanoate + Methanethiol + Ammonium | cytosol | 4.4.1.11 | BFONLB_06788 | -
O acetylhomoserine  thiol  lyase | O Acetyl L homoserine + Hydrogen sulfide => Acetate + H+ + L-Homocysteine | cytosol | 2.5.1.49 | BFONLB_06033 | -
Methionine synthase | 5-Methyltetrahydrofolate + L-Homocysteine => H+ + L-Methionine + 5,6,7,8-Tetrahydrofolate | cytosol | 2.1.1.13 | BFONLB_01457 or BFONLB_01458 or BFONLB_01725 | -
O succinylhomoserine lyase  H2S | Hydrogen sulfide + O-Succinyl-L-homoserine <=> L-Homocysteine + Succinate + H+ | cytosol | 2.5.1.-, 2.5.1.48 | BFONLB_01455 | -
O succinylhomoserine lyase  elimination   reversible | H2O + O-Succinyl-L-homoserine => 2-Oxobutanoate + H+ + Ammonium + Succinate | cytosol | 2.5.1.48, 4.2.99.9 | BFONLB_01455 | -
L-methionine-S-oxide reductase | L-Methionine Sulfoxide + Reduced thioredoxin => H2O + L-Methionine + Oxidized thioredoxin | cytosol | 1.8.4.13, 1.8.4.14 | BFONLB_02174 or BFONLB_06431 or BFONLB_06789 | -
L-methionine-R-sulfoxide reductase | L-methionine-R-sulfoxide + Reduced thioredoxin => H2O + L-Methionine + Oxidized thioredoxin | cytosol | 1.8.4.14 | BFONLB_02174 or BFONLB_06431 or BFONLB_06789 or (BFONLB_02174 and BFONLB_06789) or (BFONLB_06431 and BFONLB_06789) | -